Pathway: Nitrogen metabolism - Aggregatibacter aphrophilus NJ8700
KEGG pathway aap00910
Organism: Aggregatibacter aphrophilus NJ8700 (Prokaryotes > Bacteria > other Gammaproteobacteria > Aggregatibacter)
Genes are placed on KEGG's reference pathway by orthology. The organism may not use every step.
Class: Metabolism > Energy metabolism

Dissimilatory nitrate reduction, nitrate => ammonia (module M00530, partly present)
1. Nitrate => Nitrite. Nitrite + Acceptor + H2O <=> Nitrate + Reduced acceptor (R00798, EC 1.7.99.-). Catalysed by nitrate reductase (cytochrome): NT05HA_2015; nitrate reductase (cytochrome), electron transfer subunit: NT05HA_2012. Alternatively: 2 Ferrocytochrome + Nitrate <=> 2 Ferricytochrome + Nitrite + H2O (R03071, EC 1.9.6.1). Catalysed by nitrate reductase (cytochrome): NT05HA_2015.
2. Nitrite => Ammonia. Ammonia + 2 H2O + 6 Ferricytochrome c <=> Nitrite + 6 Ferrocytochrome c + 6 H+ (R05712, EC 1.7.2.2). Catalysed by nitrite reductase (cytochrome c-552): nitrite reductase (cytochrome (NT05HA_0037).

Further reactions
- Nitric oxide => Nitrous oxide. 2 Nitric oxide + 2 Ferrocytochrome c + 2 H+ <=> Nitrous oxide + 2 Ferricytochrome c + H2O (R00294, EC 1.7.2.5). Catalysed by nitric oxide reductase subunit B: NT05HA_1475.
- Carbamoyl phosphate => Carbamate. ATP + Carbamate <=> ADP + Carbamoyl phosphate (R01395, EC 2.7.2.2). Catalysed by carbamate kinase: NT05HA_2159.
- Ammonia => L-Glutamine. ATP + L-Glutamate + Ammonia <=> ADP + Orthophosphate + L-Glutamine (R00253, EC 6.3.1.2). Catalysed by glutamine synthetase: NT05HA_0155.
- L-Glutamate <=> Ammonia. L-Glutamate + NADP+ + H2O <=> 2-Oxoglutarate + Ammonia + NADPH + H+ (R00248, EC 1.4.1.4). Catalysed by glutamate dehydrogenase (NADP+): NT05HA_0070.
- CO2 => HCO3-. HCO3- + H+ <=> CO2 + H2O (R10092, EC 4.2.1.1). Catalysed by carbonic anhydrase: NT05HA_0705.
